# Cardiolipin Biosynthesis CL(18:2(9Z,12Z)/18:3(6Z,9Z,12Z)/20:4(8Z,11Z,14Z,17Z)/20:5(5Z,8Z,11Z,14Z,17Z)) (SMP0085331, PW086349)

Organism: Caenorhabditis elegans
Category: Metabolite Pathway / Metabolic

## Steps
1. NADH + Dihydroxyacetone phosphate + Hydrogen Ion => NAD + Glycerol 3-phosphate; enzyme: Glycerol-3-phosphate dehydrogenase [NAD(+)], cytoplasmic (gpdh-2)
2. Linoleoyl-CoA + Glycerol 3-phosphate => Coenzyme A + LPA(18:2(9Z,12Z)/0:0); enzyme: Probable glycerol-3-phosphate acyltransferase, mitochondrial (acl-6)
3. LPA(18:2(9Z,12Z)/0:0) + gamma-Linolenoyl-CoA => Coenzyme A + PA(18:2(9Z,12Z)/18:3(6Z,9Z,12Z)); enzyme: Putative 1-acyl-sn-glycerol-3-phosphate acyltransferase acl-1 (acl-1)
4. Transport: PA(18:2(9Z,12Z)/18:3(6Z,9Z,12Z)) [Mitochondrial Outer Membrane] => PA(18:2(9Z,12Z)/18:3(6Z,9Z,12Z)) [Mitochondrial Inner Membrane]
5. PA(18:2(9Z,12Z)/18:3(6Z,9Z,12Z)) + Cytidine triphosphate => CDP-DG(18:2(9Z,12Z)/18:3(6Z,9Z,12Z)) + Pyrophosphate; enzyme: Phosphatidate cytidylyltransferase (cdgs-1); EC 2.7.7.41
6. CDP-DG(18:2(9Z,12Z)/18:3(6Z,9Z,12Z)) + Glycerol 3-phosphate => Cytidine monophosphate + PGP(18:2(9Z,12Z)/18:3(6Z,9Z,12Z)); enzyme: CDP-diacylglycerol--glycerol-3-phosphate 3-phosphatidyltransferase (pgs-1); EC 2.7.8.5
7. Water + PGP(18:2(9Z,12Z)/18:3(6Z,9Z,12Z)) => Phosphate + PG(18:2(9Z,12Z)/18:3(6Z,9Z,12Z)); enzyme: Uncharacterized protein (F13D11.3)
8. CDP-DG(20:4(8Z,11Z,14Z,17Z)/20:5(5Z,8Z,11Z,14Z,17Z)) + PG(18:2(9Z,12Z)/18:3(6Z,9Z,12Z)) => Cytidine monophosphate + CL(18:2(9Z,12Z)/18:3(6Z,9Z,12Z)/20:4(8Z,11Z,14Z,17Z)/20:5(5Z,8Z,11Z,14Z,17Z)); enzyme: Probable cardiolipin synthase (CMP-forming) (crls-1)

## Linked pathways
Glycolysis via Dihydroxyacetone phosphate

## Proteins
Probable glycerol-3-phosphate dehydrogenase 2 (gpdh-2, P34517); Probable cardiolipin synthase (CMP-forming) (crls-1, O01916); Uncharacterized protein (F13D11.3, Q19388); CDP-diacylglycerol--glycerol-3-phosphate 3-phosphatidyltransferase (pgs-1, Q9BL79); Phosphatidate cytidylyltransferase (cdgs-1, P53439); Putative 1-acyl-sn-glycerol-3-phosphate acyltransferase acl-1 (acl-1, Q93841); Probable glycerol-3-phosphate acyltransferase, mitochondrial (acl-6, Q22949)

## Metabolites
CDP-DG(18:2(9Z,12Z)/18:3(6Z,9Z,12Z)); CDP-DG(20:4(8Z,11Z,14Z,17Z)/20:5(5Z,8Z,11Z,14Z,17Z)); CL(18:2(9Z,12Z)/18:3(6Z,9Z,12Z)/20:4(8Z,11Z,14Z,17Z)/20:5(5Z,8Z,11Z,14Z,17Z)); Coenzyme A; Cytidine monophosphate; Cytidine triphosphate; Dihydroxyacetone phosphate; Glycerol 3-phosphate; Hydrogen Ion; LPA(18:2(9Z,12Z)/0:0); Linoleoyl-CoA; NAD; NADH; PA(18:2(9Z,12Z)/18:3(6Z,9Z,12Z)); PG(18:2(9Z,12Z)/18:3(6Z,9Z,12Z)); PGP(18:2(9Z,12Z)/18:3(6Z,9Z,12Z)); Phosphate; Pyrophosphate; Water; gamma-Linolenoyl-CoA

## Summary
Cardiolipin (CL) is an important component of the inner mitochondrial membrane where it constitutes about 20% of the total lipid composition. It is essential for the optimal function of numerous enzymes that are involved in mitochondrial energy metabolism (Wikipedia). Cardiolipin biosynthesis occurs mainly in the mitochondria, but there also exists an alternative synthesis route for CDP-diacylglycerol that takes place in the endoplasmic reticulum. This second route may supplement this pathway. All membrane-localized enzymes are coloured dark green in the image. First, dihydroxyacetone phosphate (or glycerone phosphate) from glycolysis is used by the cytosolic enzyme glycerol-3-phosphate dehydrogenase [NAD(+)] to synthesize sn-glycerol 3-phosphate. Second, the mitochondrial outer membrane enzyme glycerol-3-phosphate acyltransferase esterifies an acyl-group to the sn-1 position of sn-glycerol 3-phosphate to form 1-acyl-sn-glycerol 3-phosphate (lysophosphatidic acid or LPA). Third, the enzyme 1-acyl-sn-glycerol-3-phosphate acyltransferase converts LPA into phosphatidic acid (PA or 1,2-diacyl-sn-glycerol 3-phosphate) by esterifying an acyl-group to the sn-2 position of the glycerol backbone. PA is then transferred to the inner mitochondrial membrane to continue cardiolipin synthesis. Fourth, magnesium-dependent phosphatidate cytidylyltransferase catalyzes the conversion of PA into CDP-diacylglycerol. Fifth, CDP-diacylglycerol--glycerol-3-phosphate 3-phosphatidyltransferase synthesizes phosphatidylglycerophosphate (PGP). Sixth, phosphatidylglycerophosphatase and protein-tyrosine phosphatase dephosphorylates PGP to form phosphatidylglycerol (PG). Last, cardiolipin synthase catalyzes the synthesis of cardiolipin by transferring a phosphatidyl group from a second CDP-diacylglycerol to PG.

## References
PMID 22409430, PMID 28978773, PMID 26121959, PMID 7906398, PMID 9851916, PMID 24449268